Pathway: Bacterial secretion system - Mannheimia haemolytica USDA-ARS-USMARC-185
KEGG pathway mht03070
Organism: Mannheimia haemolytica USDA-ARS-USMARC-185 (Prokaryotes > Bacteria > other Gammaproteobacteria > Mannheimia)
Projected from a reference pathway through KEGG orthologs, so not all of it need apply to this organism.
Only part of this genome's gene assignments is listed here.
Class: Environmental Information Processing > Membrane transport

## Genes
D648_16380: preprotein translocase subunit SecA [K03070; EC 7.4.2.8]
secD (D648_7150): preprotein translocase subunit SecD [K03072]
secF (D648_7140): preprotein translocase subunit SecF [K03074]
D648_2200: preprotein translocase subunit SecY [K03076]
D648_1670: signal recognition particle protein [K03106; EC 3.6.5.4]
tatC (D648_22310): sec-independent protein translocase protein TatC [K03118]
D648_7160: preprotein translocase subunit YajC [K03210]
D648_1530: membrane fusion protein, hemolysin D [K11003]
D648_1540: ATP-binding cassette, subfamily B, bacterial HlyB/CyaB [K11004]
